LPL_AU3 (Devlin-Moyer/macaw): map00627
Organism: Lactiplantibacillus plantarum WCFS1
6 reactions and 6 genes.

- Benzaldehyde + H2O + Nicotinamide adenine dinucleotide <-> Nicotinamide adenine dinucleotide - reduced + 2 H+ + Benzoate in the cytosol. Benzaldehyde dehydrogenase (EC 1.2.1.28, 1.2.1.29), encoded by lp_3092.
- ATP C10H12N5O13P3 + Coenzyme A + 4 H+ + Benzoate -> AMP C10H12N5O7P + Diphosphate + Benzoyl-CoA in the cytosol. Benzoate CoA ligase (EC 6.2.1.25), encoded by (lp_0578) or (lp_0581) or (lp_2019).
- CO2 + H2O + Phenylphosphate <-> H+ + Phosphate + 4-Hydroxybenzoate in the cytosol. Phenylphosphate carboxylase (EC 6.4.1.-), encoded by lp_2945.
- ATP C10H12N5O13P3 + Coenzyme A + 4-Hydroxybenzoate -> AMP C10H12N5O7P + Diphosphate + 4 hydroxybenoyl CoA C28H36N7O18P3S in the cytosol. 4-hydroxybenzoate--coenzyme A ligase (EC 6.2.1.27), encoded by (lp_0578) or (lp_0581) or (lp_2019).
- H2O + 4-Hydroxybenzaldehyde + Nicotinamide adenine dinucleotide <-> 4-Hydroxybenzoate + 2 H+ + Nicotinamide adenine dinucleotide - reduced in the cytosol. 4-hydroxybenzaldehyde dehydrogenase (EC 1.2.1.28, 1.2.1.64), encoded by lp_3092.
- H2O + Acetyl phosphate -> H+ + Acetate + Phosphate in the cytosol. Acylphosphatase (2) (EC 3.6.1.7), encoded by lp_1554.